thiamine diphosphate biosynthesis II (Bacillus) in Isoalcanivorax pacificus
Subsystem of Alcanivorax-pacificus (paromita98/RECONSTRUCTION-OF-GENOME-SCALE-METABOLIC-MODEL), a genome-scale metabolic model of Isoalcanivorax pacificus. It holds 3 reactions.

- 4-Methyl-5--2-phosphoethyl-thiazole + 4-Amino-2-methyl-5-diphosphomethylpyrimidine → PPi + Thiamine phosphate in the cytosol. 2-methyl-4-amino-5-hydroxymethylpyrimidine-diphosphate:4-methyl-5-(2-phosphoethyl)-thiazole 2-methyl-4-aminopyridine-5-methenyltransferase (EC 2.5.1.3), no gene assigned. KEGG R03223; MetaNetX MNXR104908.
- H+ + ATP + Thiamine phosphate → TPP + ADP in the cytosol. ATP:thiamin-phosphate phosphotransferase (EC 2.7.4.16), no gene assigned. KEGG R00617; MetaNetX MNXR104907.
- H+ + 4-Amino-2-methyl-5-diphosphomethylpyrimidine + 2-(2-Carboxy-4-methylthiazol-5-yl)ethyl phosphate → PPi + CO2 + Thiamine phosphate in the cytosol. thiamine-phosphate diphosphorylase (EC 2.5.1.3), no gene assigned.